One subsystem of Path2Models BMID000000141657, a genome-scale metabolic model of Clostridium botulinum (strain Alaska E43 / Type E3): 8 reactions and 14 genes.
The model assigns no subsystems; reactions are grouped by the KEGG pathway of their KEGG reaction, so a group may be only a fragment of its pathway. Arrows are two-way because the pipeline did not curate directions.

- H2O + NADP(+) + 2,5-dioxopentanoate <=> 2 H(+) + 2-oxoglutarate + NADPH in the intracellular. 2,5-dioxopentanoate:NADP+ 5-oxidoreductase (EC 1.2.1.-, 1.2.1.26, 1.2.1.3), encoded by CLH_1516.
- ascorbate + Protein N(pi)-phospho-L-histidine <=> Protein histidine + L-ascorbate-6-phosphate in the intracellular. R07671 (EC 2.7.1.69), encoded by CLH_3017 or CLH_3018 or CLH_3019 or CLH_3325 or CLH_3326 or CLH_3327.
- H2O + L-ascorbate-6-phosphate <=> H(+) + 3-dehydro-L-gulonate 6-phosphate in the intracellular. R07677 (EC 3.1.1.-), encoded by CLH_3020 or MetaCyc_GHKO_3011_MONOMER.
- H(+) + 3-dehydro-L-gulonate 6-phosphate <=> L-xylulose 5-phosphate(2-) + CO(2) in the intracellular. 3-dehydro-L-gulonate-6-phosphate carboxy-lyase (EC 4.1.1.85), no gene assigned.
- L-xylulose 5-phosphate(2-) <=> L-ribulose 5-phosphate(2-) in the intracellular. L-ribulose-5-phosphate 3-epimerase (EC 5.-.-.-, 5.1.3.1, 5.1.3.22), encoded by CLH_3014 or MetaCyc_GHKO_3005_MONOMER.
- D-xylulose 5-phosphate(2-) <=> L-ribulose 5-phosphate(2-) in the intracellular. L-ribulose-5-phosphate 4-epimerase (EC 5.1.3.4), encoded by CLH_3015 or MetaCyc_GHKO_3006_MONOMER.
- 3 H(+) + NADH(2-) + D-glucarate <=> D-glucurono-6,3-lactone + 2 H2O + NAD(+) in the intracellular. D-Glucuronolactone:NAD+ oxidoreductase (EC 1.2.1.3), encoded by CLH_1516.
- H2O + UDP-D-glucose(2-) + 2 NAD(+) <=> 3 H(+) + 2 NADH(2-) + UDP-alpha-D-glucuronate(3-) in the intracellular. UDP-glucose:NAD+ 6-oxidoreductase (EC 1.1.1.22), encoded by MetaCyc_GHKO_3106_MONOMER.

Genes: CLH_1516, CLH_3017, CLH_3018, CLH_3019, CLH_3325, CLH_3326, CLH_3327, CLH_3020, MetaCyc_GHKO_3011_MONOMER, CLH_3015, MetaCyc_GHKO_3006_MONOMER, CLH_3014, MetaCyc_GHKO_3005_MONOMER, MetaCyc_GHKO_3106_MONOMER

Subsystem: Ascorbate and aldarate metabolism